Nicotinate and nicotinamide metabolism in Faucicola osloensis
Subsystem of 34062.0 (lanl/friendlyNets), a genome-scale metabolic model of Faucicola osloensis. It holds 14 reactions and 16 genes.
The model file names no subsystems; reactions are grouped by the subsystem or pathway that their identifiers have in BiGG, VMH, KEGG or MetaCyc, so a group may be only a fragment of its pathway.

reaction | equation | compartment | EC | gene rule | PMID
glycerone phosphate:iminosuccinate alkyltransferase (cyclizing) | Glycerone-phosphate + Iminoaspartate => Quinolinate + 2 H2O + Phosphate | cytosol | 2.5.1.72 | nadA | -
Nicotinate-nucleotide:pyrophosphate phosphoribosyltransferase (carboxylating) | H+ + PRPP + Quinolinate => CO2 + PPi + Nicotinate ribonucleotide | cytosol | 2.4.2.19 | WP_082741425.1 | -
Nicotinate D-ribonucleotide phosphohydrolase | Nicotinate ribonucleotide + H2O => Nicotinate D-ribonucleoside + Phosphate | cytosol | 3.1.3.5 | AXE82_RS06470 or AXE82_RS05145 | -
ATP:nicotinamide-nucleotide adenylyltransferase | ATP + Nicotinate ribonucleotide <=> Deamido-NAD + PPi | cytosol | 2.7.7.1, 2.7.7.18 | AXE82_RS03780 | -
deamido-NAD+:ammonia ligase (AMP-forming) | ATP + NH3 + Deamido-NAD => NAD + PPi + AMP + 2 H+ | cytosol | 6.3.1.5, 6.3.5.1 | AXE82_RS09120 | -
Nicotinate D-ribonucleotide:diphosphate phosphoribosyltransferase | PPi + Nicotinate ribonucleotide <=> PRPP + Niacin | cytosol | 2.4.2.11 | AXE82_RS12370 | -
nicotinamide-D-ribonucleotide:diphosphate phospho-alpha-D-ribosyltransferase | PPi + Nicotinamide ribonucleotide <=> Nicotinamide + PRPP | cytosol | 2.4.2.12 | AXE82_RS05665 | -
nicotinic acid mononucleotide pyrophosphorylase | Niacin + H2O + ATP + PRPP => ADP + Phosphate + PPi + H+ + Nicotinate ribonucleotide | cytosol | 2.4.2.11, 6.3.4.21 | AXE82_RS12370 | -
NAD+ phosphohydrolase | H2O + NAD => AMP + 2 H+ + Nicotinamide ribonucleotide | cytosol | 3.6.1.22, 3.6.1.9 | nudC | -
Nicotinamide ribonucleotide phosphohydrolase | H2O + Nicotinamide ribonucleotide => N-Ribosylnicotinamide + Phosphate | cytosol | 3.1.3.5 | AXE82_RS06470 | -
ATP:N-ribosylnicotinamide 5'-phosphotransferase | ATP + N-Ribosylnicotinamide => ADP + H+ + Nicotinamide ribonucleotide | cytosol | 2.7.1.22 | WP_062334206.1 | -
ATP:nicotinamide-nucleotide adenylyltransferase | ATP + Nicotinamide ribonucleotide => NAD + PPi | cytosol | 2.7.7.1, 2.7.7.18 | AXE82_RS05660 or WP_062334206.1 or AXE82_RS03780 | -
NADPH:NAD+ oxidoreductase (B-specific) | NAD + NADPH <=> NADH + NADP | cytosol | 1.6.1.1, 1.6.1.2, 1.6.1.3 | sthA or AXE82_RS01320 or AXE82_RS01325 or AXE82_RS01330 | -
ATP:NAD+ 2'-phosphotransferase | ATP + NAD => NADP + ADP + H+ | cytosol | 2.7.1.23 | AXE82_RS00860 | -

Genes: nadA, AXE82_RS06470, AXE82_RS05145, WP_082741425.1, AXE82_RS05665, AXE82_RS03780, AXE82_RS05660, WP_062334206.1, AXE82_RS12370, nudC, sthA, AXE82_RS01320, AXE82_RS01325, AXE82_RS01330, AXE82_RS00860, AXE82_RS09120